One subsystem of model (BioSystemsUM/merlinv4_paper), a genome-scale metabolic model of an organism or community that the file does not name: 13 reactions and 31 genes.
The model file names no subsystems; reactions are grouped by the subsystem or pathway that their identifiers have in BiGG, VMH, KEGG or MetaCyc, so a group may be only a fragment of its pathway.

- L-Cysteine_C3H7NO2S + O Acetyl L homoserine C6H11NO4_C6H11NO4 -> Acetate_C2H3O2 + H+_H + L-Cystathionine_null in the 9. L-Cysteine+OAcetylLhomoserineC6H11NO4=>Acetate+H++L-Cystathionine (EC 2.5.1.48), encoded by maker_Scaffold_1860-snap-gene-0.39-mRNA-1 protein AED_0.11 eAED_0.11 QI_0|1|0.8|1|1|0.8|5|0|407.
- H2O H2O_H2O + L-Cystathionine_null -> Ammonium_NH4 + L-Homocysteine_C4H9NO2S + Pyruvate_C3H3O3 in the 9. H2OH2O+L-Cystathionine=>Ammonium+L-Homocysteine+Pyruvate (EC 4.4.1.8), encoded by maker_Scaffold_875-augustus-gene-0.232-mRNA-1 protein AED_0.13 eAED_0.13 QI_0|1|0.75|1|1|1|8|0|444.
- 1,2-Dihydroxy-5-(methylthio)pent-1-en-3-one_C6H9O3S + O2 O2_O2 -> H+_H + Formate_CHO2 + Carbon monoxide_CO + 3-methylthiopropionate_C4H7O2S in the 3. 1,2-Dihydroxy-5-(methylthio)pent-1-en-3-one+O2O2=>H++Formate+Carbonmonoxide+3-methylthiopropionate (EC 1.13.11.53), encoded by maker_Scaffold_1114-augustus-gene-0.43-mRNA-1 protein AED_0.07 eAED_0.07 QI_0|0.66|0.25|0.75|1|1|4|0|215.
- S-Adenosyl-L-homocysteine_C14H20N6O5S + H2O H2O_H2O <-> L-Homocysteine_C4H9NO2S + Adenosine_C10H13N5O4 in the 11. S-Adenosyl-L-homocysteine+H2OH2O<=>L-Homocysteine+Adenosine (EC 3.3.1.1), encoded by maker_Scaffold_1239-augustus-gene-0.42-mRNA-1 protein AED_0.10 eAED_0.10 QI_0|0.83|0.71|0.85|1|1|7|0|304.
- L-Homocysteine_C4H9NO2S + 5 Methyltetrahydropteroyltri L glutamate C25H36N8O12_null + H+_H -> L-Methionine_C5H11NO2S + Tetrahydropteroyltri L glutamate C24H34N8O12_null in the 11. L-Homocysteine+5MethyltetrahydropteroyltriLglutamateC25H36N8O12+H+=>L-Methionine+TetrahydropteroyltriLglutamateC24H34N8O12 (EC 2.1.1.14), encoded by maker_Scaffold_1412-augustus-gene-0.67-mRNA-1 protein AED_0.15 eAED_0.15 QI_0|0.63|0.6|0.95|0.89|0.9|20|0|1044.
- ATP C10H12N5O13P3_C10H12N5O13P3 + L-Methionine_C5H11NO2S + H2O H2O_H2O -> S-Adenosyl-L-methionine_C15H23N6O5S + H+_H + Phosphate_HPO4 + Diphosphate_P2HO7 in the 11. ATPC10H12N5O13P3+L-Methionine+H2OH2O=>S-Adenosyl-L-methionine+H++Phosphate+Diphosphate (EC 2.5.1.6), encoded by maker_Scaffold_724-augustus-gene-0.109-mRNA-1 protein AED_0.11 eAED_0.11 QI_0|0.87|0.77|0.88|1|1|9|0|392.
- O-Phospho-L-homoserine_C4H8NO6P + L-Cysteine_C3H7NO2S -> Phosphate_HPO4 + L-Cystathionine_null in the 9. O-Phospho-L-homoserine+L-Cysteine=>Phosphate+L-Cystathionine (EC 2.5.1.48), encoded by maker_Scaffold_1860-snap-gene-0.39-mRNA-1 protein AED_0.11 eAED_0.11 QI_0|1|0.8|1|1|0.8|5|0|407.
- ATP C10H12N5O13P3_C10H12N5O13P3 + H2O H2O_H2O + L-Methionine_C5H11NO2S -> S-Adenosyl-L-methionine_C15H23N6O5S + Diphosphate_P2HO7 + Phosphate_HPO4 in the 3. ATPC10H12N5O13P3+H2OH2O+L-Methionine=>S-Adenosyl-L-methionine+Diphosphate+Phosphate (EC 2.5.1.6), encoded by maker_Scaffold_724-augustus-gene-0.109-mRNA-1 protein AED_0.11 eAED_0.11 QI_0|0.87|0.77|0.88|1|1|9|0|392.
- S-Adenosyl-L-methionine_C15H23N6O5S -> H+_H + 5-Methylthioadenosine_C11H15N5O3S + 1-Aminocyclopropane-1-carboxylate_C4H7NO2 in the 3. S-Adenosyl-L-methionine=>H++5-Methylthioadenosine+1-Aminocyclopropane-1-carboxylate (EC 4.4.1.14), encoded by genemark_Scaffold_54-abinit-gene-0.52-mRNA-1 protein AED_0.24 eAED_0.25 QI_0|0.33|0.2|0.6|1|1|10|0|548.
- DNA cytosine_null + S-Adenosyl-L-methionine_C15H23N6O5S -> DNA 5-methylcytosine_null + S-Adenosyl-L-homocysteine_C14H20N6O5S + H+_H in the 12. DNAcytosine+S-Adenosyl-L-methionine=>DNA5-methylcytosine+S-Adenosyl-L-homocysteine+H+ (EC 2.1.1.37), encoded by genemark_Scaffold_126-abinit-gene-0.40-mRNA-1 protein AED_0.16 eAED_0.17 QI_0|0.63|0.56|0.86|1|1|37|0|1619.
- Reduced thioredoxin_C6H9NO2S2R2 + Thiosulfate_HS2O3 + O Acetyl L homoserine C6H11NO4_C6H11NO4 -> Acetate_C2H3O2 + Oxidized thioredoxin_C6H7NO2S2R2 + H+_H + Sulfite_HSO3 + L-Homocysteine_C4H9NO2S in the 9. Reducedthioredoxin+Thiosulfate+OAcetylLhomoserineC6H11NO4=>Acetate+Oxidizedthioredoxin+H++Sulfite+L-Homocysteine (EC 2.5.1.49), encoded by maker_Scaffold_1860-snap-gene-0.39-mRNA-1 protein AED_0.11 eAED_0.11 QI_0|1|0.8|1|1|0.8|5|0|407.
- O Acetyl L homoserine C6H11NO4_C6H11NO4 + Hydrogen sulfide_null -> Acetate_C2H3O2 + L-Homocysteine_C4H9NO2S in the 9. OAcetylLhomoserineC6H11NO4+Hydrogensulfide=>Acetate+L-Homocysteine (EC 2.5.1.49), encoded by maker_Scaffold_1860-snap-gene-0.39-mRNA-1 protein AED_0.11 eAED_0.11 QI_0|1|0.8|1|1|0.8|5|0|407.
- H2O H2O_H2O + S-Adenosyl-L-homocysteine_C14H20N6O5S <-> L-Homocysteine_C4H9NO2S + Adenosine_C10H13N5O4 in the 3. H2OH2O+S-Adenosyl-L-homocysteine<=>L-Homocysteine+Adenosine (EC 3.3.1.1), encoded by maker_Scaffold_1239-augustus-gene-0.42-mRNA-1 protein AED_0.10 eAED_0.10 QI_0|0.83|0.71|0.85|1|1|7|0|304.

Genes: maker_Scaffold_1860-snap-gene-0.39-mRNA-1, protein, AED_0.11, eAED_0.11, QI_0|1|0.8|1|1|0.8|5|0|407, maker_Scaffold_1412-augustus-gene-0.67-mRNA-1, AED_0.15, eAED_0.15, QI_0|0.63|0.6|0.95|0.89|0.9|20|0|1044, maker_Scaffold_1114-augustus-gene-0.43-mRNA-1, AED_0.07, eAED_0.07, QI_0|0.66|0.25|0.75|1|1|4|0|215, maker_Scaffold_1239-augustus-gene-0.42-mRNA-1, AED_0.10, eAED_0.10, QI_0|0.83|0.71|0.85|1|1|7|0|304, genemark_Scaffold_54-abinit-gene-0.52-mRNA-1, AED_0.24, eAED_0.25, QI_0|0.33|0.2|0.6|1|1|10|0|548, maker_Scaffold_724-augustus-gene-0.109-mRNA-1, QI_0|0.87|0.77|0.88|1|1|9|0|392, genemark_Scaffold_126-abinit-gene-0.40-mRNA-1, AED_0.16, eAED_0.17, QI_0|0.63|0.56|0.86|1|1|37|0|1619, maker_Scaffold_875-augustus-gene-0.232-mRNA-1, AED_0.13, eAED_0.13, QI_0|1|0.75|1|1|1|8|0|444

Subsystem: Methionine Metabolism